A KEGG organism pathway
Organism: Brettanomyces nanus (Eukaryotes > Fungi > Ascomycetes > Pichiomycetes) (part 3 of 7)
Projected from a reference pathway through KEGG orthologs, so not all of it need apply to this organism.

Reaction sequence 33
3) N-Acetyl-D-glucosamine 6-phosphate <=> N-Acetyl-alpha-D-glucosamine 1-phosphate (R08193, EC 5.4.2.3). Catalysed by phosphoacetylglucosamine mutase: FOA43_002976.
4) N-Acetyl-alpha-D-glucosamine 1-phosphate <=> UDP-N-acetyl-alpha-D-glucosamine. UTP + N-Acetyl-alpha-D-glucosamine 1-phosphate <=> Diphosphate + UDP-N-acetyl-alpha-D-glucosamine (R00416, EC 2.7.7.23). Catalysed by UDP-N-acetylglucosamine/UDP-N-acetylgalactosamine diphosphorylase: FOA43_002413.

Reaction sequence 34
1) L-Ornithine <=> L-Glutamate 5-semialdehyde. L-Ornithine + 2-Oxoglutarate <=> L-Glutamate 5-semialdehyde + L-Glutamate (R00667, EC 2.6.1.13). Catalysed by ornithine--oxo-acid transaminase: CAR2 (FOA43_003767).
2) L-Glutamate 5-semialdehyde <=> (S)-1-Pyrroline-5-carboxylate. L-Glutamate 5-semialdehyde <=> (S)-1-Pyrroline-5-carboxylate + H2O (R03314). Non-enzymatic.
3) (S)-1-Pyrroline-5-carboxylate <=> L-Proline. L-Proline + NAD+ <=> (S)-1-Pyrroline-5-carboxylate + NADH + H+ (R01248, EC 1.5.1.2). Catalysed by pyrroline-5-carboxylate reductase: FOA43_003376. Alternatively: L-Proline + NADP+ <=> (S)-1-Pyrroline-5-carboxylate + NADPH + H+ (R01251, EC 1.5.1.2). Catalysed by pyrroline-5-carboxylate reductase: FOA43_003376.
4) L-Proline <=> (S)-1-Pyrroline-5-carboxylate. L-Proline + Quinone <=> (S)-1-Pyrroline-5-carboxylate + Hydroquinone (R01253, EC 1.5.5.2). Catalysed by proline dehydrogenase: FOA43_002191.

Reaction sequence 35
1) 3-Phospho-D-glycerate <=> 3-Phosphonooxypyruvate. 3-Phospho-D-glycerate + NAD+ <=> 3-Phosphonooxypyruvate + NADH + H+ (R01513, EC 1.1.1.95). Catalysed by D-3-phosphoglycerate dehydrogenase / 2-oxoglutarate reductase: SER3 (FOA43_000574).
2) 3-Phosphonooxypyruvate <=> O-Phospho-L-serine. O-Phospho-L-serine + 2-Oxoglutarate <=> 3-Phosphonooxypyruvate + L-Glutamate (R04173, EC 2.6.1.52). Catalysed by phosphoserine aminotransferase: FOA43_001341.
3) O-Phospho-L-serine <=> L-Serine. O-Phospho-L-serine + H2O <=> L-Serine + Orthophosphate (R00582, EC 3.1.3.3). Catalysed by phosphoserine phosphatase: FOA43_003333.

Reaction sequence 36
1) Chorismate <=> Prephenate (R01715, EC 5.4.99.5). Catalysed by chorismate mutase: FOA43_000377.
2) Prephenate <=> Phenylpyruvate. Prephenate <=> Phenylpyruvate + H2O + CO2 (R01373, EC 4.2.1.51). Catalysed by prephenate dehydratase: FOA43_003008.
3) Phenylpyruvate <=> L-Phenylalanine. L-Phenylalanine + 2-Oxoglutarate <=> Phenylpyruvate + L-Glutamate (R00694, EC 2.6.1.1, 2.6.1.5, 2.6.1.57, 2.6.1.9). Catalysed by histidinol-phosphate aminotransferase: FOA43_000028, FOA43_002460; aromatic amino acid aminotransferase I / 2-aminoadipate transaminase: FOA43_000076, FOA43_002087; aromatic amino acid aminotransferase II: FOA43_004514; aspartate aminotransferase, cytoplasmic: FOA43_004623; aspartate aminotransferase, mitochondrial: FOA43_000506.

Reaction sequence 37
1) Chorismate <=> Prephenate. Reaction R01715 (FOA43_000377), as in step 1 of reaction sequence 36.
2) Prephenate <=> 3-(4-Hydroxyphenyl)pyruvate. Prephenate + NADP+ <=> 3-(4-Hydroxyphenyl)pyruvate + CO2 + NADPH + H+ (R01730, EC 1.3.1.13). Catalysed by prephenate dehydrogenase (NADP+): TYR1 (FOA43_001848).
3) 3-(4-Hydroxyphenyl)pyruvate <=> L-Tyrosine. L-Tyrosine + 2-Oxoglutarate <=> 3-(4-Hydroxyphenyl)pyruvate + L-Glutamate (R00734, EC 2.6.1.1, 2.6.1.5, 2.6.1.57, 2.6.1.9). Catalysed by histidinol-phosphate aminotransferase: FOA43_000028, FOA43_002460; aromatic amino acid aminotransferase I / 2-aminoadipate transaminase: FOA43_000076, FOA43_002087; aromatic amino acid aminotransferase II: FOA43_004514; aspartate aminotransferase, cytoplasmic: FOA43_004623; aspartate aminotransferase, mitochondrial: FOA43_000506.

Reaction sequence 38
1) L-Glutamate <=> L-Glutamyl 5-phosphate. ATP + L-Glutamate <=> ADP + L-Glutamyl 5-phosphate (R00239, EC 2.7.2.11). Catalysed by glutamate 5-kinase: FOA43_003152.
2) L-Glutamyl 5-phosphate <=> L-Glutamate 5-semialdehyde. L-Glutamate 5-semialdehyde + Orthophosphate + NADP+ <=> L-Glutamyl 5-phosphate + NADPH + H+ (R03313, EC 1.2.1.41). Catalysed by glutamate-5-semialdehyde dehydrogenase: FOA43_004229.
3) L-Glutamate 5-semialdehyde <=> (S)-1-Pyrroline-5-carboxylate. L-Glutamate 5-semialdehyde <=> (S)-1-Pyrroline-5-carboxylate + H2O (R03314). Non-enzymatic.
4) (S)-1-Pyrroline-5-carboxylate <=> L-Proline. Reaction R01251 (FOA43_003376), as in step 3 of reaction sequence 34.

Reaction sequence 39
1) Triacylglycerol <=> 1,2-Diacyl-sn-glycerol. Triacylglycerol + H2O <=> 1,2-Diacyl-sn-glycerol + Fatty acid (R02250, EC 3.1.1.3). Catalysed by triacylglycerol lipase: FOA43_002921; TAG lipase / steryl ester hydrolase / phospholipase A2 / LPA acyltransferase: FOA43_003779; TAG lipase / lysophosphatidylethanolamine acyltransferase: FOA43_001597; lipase ATG15: FOA43_000409.
2) 1,2-Diacyl-sn-glycerol <=> 1-Acylglycerol. 1,2-Diacyl-sn-glycerol + H2O <=> 1-Acylglycerol + Fatty acid (R02687, EC 3.1.1.3). Catalysed by triacylglycerol lipase: FOA43_002921; TAG lipase / steryl ester hydrolase / phospholipase A2 / LPA acyltransferase: FOA43_003779; TAG lipase / lysophosphatidylethanolamine acyltransferase: FOA43_001597; lipase ATG15: FOA43_000409.
3) 1-Acylglycerol <=> Glycerol. 1-Acylglycerol + H2O <=> Glycerol + Fatty acid (R01351, EC 3.1.1.23). Catalysed by acylglycerol lipase: FOA43_004627.

Reaction sequence 40
1) alpha-D-Glucose <=> alpha-D-Glucose 6-phosphate. Reaction R01786 (FOA43_001978, FOA43_003183, FOA43_003595), as in step 1 of reaction sequence 9.
2) alpha-D-Glucose 6-phosphate <=> D-Glucose 1-phosphate. D-Glucose 1-phosphate <=> alpha-D-Glucose 6-phosphate (R00959, EC 5.4.2.2). Catalysed by phosphoglucomutase: PGM2 (FOA43_000505), FOA43_000855.
3) D-Glucose 1-phosphate <=> UDP-glucose. UTP + D-Glucose 1-phosphate <=> Diphosphate + UDP-glucose (R00289, EC 2.7.7.9). Catalysed by UTP--glucose-1-phosphate uridylyltransferase: UGP1 (FOA43_003511).

Reaction sequence 41
1) Phosphatidylethanolamine <=> Phosphatidyl-N-methylethanolamine. S-Adenosyl-L-methionine + Phosphatidylethanolamine <=> S-Adenosyl-L-homocysteine + Phosphatidyl-N-methylethanolamine (R02056, EC 2.1.1.17). Catalysed by phosphatidylethanolamine/phosphatidyl-N-methylethanolamine N-methyltransferase: FOA43_002513.
2) Phosphatidyl-N-methylethanolamine <=> Phosphatidyl-N-dimethylethanolamine. S-Adenosyl-L-methionine + Phosphatidyl-N-methylethanolamine <=> S-Adenosyl-L-homocysteine + Phosphatidyl-N-dimethylethanolamine (R03424, EC 2.1.1.71). Catalysed by phosphatidylethanolamine/phosphatidyl-N-methylethanolamine N-methyltransferase: FOA43_002513.
3) Phosphatidyl-N-dimethylethanolamine <=> Phosphatidylcholine. S-Adenosyl-L-methionine + Phosphatidyl-N-dimethylethanolamine <=> S-Adenosyl-L-homocysteine + Phosphatidylcholine (R01320, EC 2.1.1.71). Catalysed by phosphatidylethanolamine/phosphatidyl-N-methylethanolamine N-methyltransferase: FOA43_002513.

Reaction sequence 42
1) Ethanolamine <=> Ethanolamine phosphate. ATP + Ethanolamine <=> ADP + Ethanolamine phosphate (R01468, EC 2.7.1.82). Catalysed by ethanolamine kinase: FOA43_002952.
2) Ethanolamine phosphate <=> CDP-ethanolamine. CTP + Ethanolamine phosphate <=> Diphosphate + CDP-ethanolamine (R02038, EC 2.7.7.14). Catalysed by ethanolamine-phosphate cytidylyltransferase: FOA43_004072.
3) CDP-ethanolamine <=> Phosphatidylethanolamine. CDP-ethanolamine + 1,2-Diacyl-sn-glycerol <=> CMP + Phosphatidylethanolamine (R02057, EC 2.7.8.1). Catalysed by ethanolaminephosphotransferase: FOA43_004123.

Reaction sequence 43
1) Phosphatidate <=> CDP-diacylglycerol. CTP + Phosphatidate <=> Diphosphate + CDP-diacylglycerol (R01799, EC 2.7.7.41). Catalysed by phosphatidate cytidylyltransferase: FOA43_001736.
2) CDP-diacylglycerol <=> Phosphatidylserine. CDP-diacylglycerol + L-Serine <=> CMP + Phosphatidylserine (R01800, EC 2.7.8.8). Catalysed by CDP-diacylglycerol---serine O-phosphatidyltransferase: CHO1 (FOA43_004622).
3) Phosphatidylserine <=> Phosphatidylethanolamine. Phosphatidylserine <=> Phosphatidylethanolamine + CO2 (R02055, EC 4.1.1.65). Catalysed by phosphatidylserine decarboxylase: FOA43_000639, FOA43_004600.

Reaction sequence 44
1) Carbamoyl phosphate + L-Ornithine <=> L-Citrulline. Carbamoyl phosphate + L-Ornithine <=> Orthophosphate + L-Citrulline (R01398, EC 2.1.3.3). Catalysed by ornithine carbamoyltransferase: FOA43_003715.
2) L-Citrulline + L-Aspartate <=> N-(L-Arginino)succinate. ATP + L-Citrulline + L-Aspartate <=> AMP + Diphosphate + N-(L-Arginino)succinate (R01954, EC 6.3.4.5). Catalysed by argininosuccinate synthase: ARG1 (FOA43_000309).
3) N-(L-Arginino)succinate <=> L-Arginine + Fumarate. N-(L-Arginino)succinate <=> Fumarate + L-Arginine (R01086, EC 4.3.2.1). Catalysed by argininosuccinate lyase: ARG4 (FOA43_000838).

Reaction sequence 45 (genes listed for only part of it)
1) D-Glucose 1-phosphate <=> UDP-glucose. Reaction R00289 (UGP1), as in step 3 of reaction sequence 40.
2) UDP-glucose <=> Amylose. UDP-glucose + Amylose <=> UDP + Amylose (R00292, EC 2.4.1.11). Catalysed by glycogen synthase: GSY1 (FOA43_001672); glycogenin: FOA43_003103.
3) From the substrate of step 1: D-Glucose 1-phosphate <=> ADP-glucose. Reaction R00948. No gene is listed for this step.
4) ADP-glucose <=> Amylose. Reaction R02421. No gene is listed for this step.
5) Amylose <=> Starch (R02110, EC 2.4.1.18). Catalysed by 1,4-alpha-glucan branching enzyme: GLC3 (FOA43_000383).

Reaction sequence 46
1) D-Mannose <=> D-Mannose 6-phosphate. ATP + D-Mannose <=> ADP + D-Mannose 6-phosphate (R01326, EC 2.7.1.1). Catalysed by hexokinase: FOA43_001978, FOA43_003183, FOA43_003595.
2) D-Mannose 6-phosphate <=> D-Mannose 1-phosphate (R01818, EC 5.4.2.8). Catalysed by phosphomannomutase: PMM1 (FOA43_001031).
3) D-Mannose 1-phosphate <=> GDP-mannose. GTP + D-Mannose 1-phosphate <=> Diphosphate + GDP-mannose (R00885, EC 2.7.7.13). Catalysed by mannose-1-phosphate guanylyltransferase: MPG1 (FOA43_000368).

Reaction sequence 47
1) L-Arginine <=> L-Ornithine. L-Arginine + H2O <=> L-Ornithine + Urea (R00551, EC 3.5.3.1). Catalysed by arginase: FOA43_001891.
2) L-Ornithine <=> Putrescine. L-Ornithine <=> Putrescine + CO2 (R00670, EC 4.1.1.17). Catalysed by ornithine decarboxylase: FOA43_004523.

Reaction sequence 48
1) Sphingosine <=> Sphingosine 1-phosphate. Sphingosine + ATP <=> Sphingosine 1-phosphate + ADP (R01926, EC 2.7.1.91). Catalysed by sphingosine kinase: FOA43_000981.
2) Sphingosine 1-phosphate <=> Ethanolamine phosphate. Sphingosine 1-phosphate <=> Ethanolamine phosphate + Hexadecenal (R06516, EC 4.1.2.27). Catalysed by sphinganine-1-phosphate aldolase: FOA43_003787.

Reaction sequence 49
1) Starch <=> D-Glucose 1-phosphate. Starch + Orthophosphate <=> Amylose + D-Glucose 1-phosphate (R02111, EC 2.4.1.1). Catalysed by glycogen phosphorylase: GPH1 (FOA43_002414); glycogen debranching enzyme: FOA43_002560.
2) D-Glucose 1-phosphate <=> D-Glucose 6-phosphate (R08639, EC 5.4.2.2). Catalysed by phosphoglucomutase: PGM2, FOA43_000855.

Reaction sequence 50
1) Octanoyl-CoA <=> [Lipoyl-carrier protein E2]-N6-octanoyl-L-lysine. Octanoyl-CoA + Lipoyl-carrier protein E2 <=> [Lipoyl-carrier protein E2]-N6-octanoyl-L-lysine + CoA (R12431, EC 2.3.1.-). Catalysed by octanoyl-CoA:protein transferase: FOA43_003324.
2) [Lipoyl-carrier protein E2]-N6-octanoyl-L-lysine <=> Enzyme N6-(dihydrolipoyl)lysine. [Lipoyl-carrier protein E2]-N6-octanoyl-L-lysine + [Fe-S] cluster scaffold protein carrying a [4Fe-4S]2+ cluster + 2 S-Adenosyl-L-methionine + 2 Reduced [2Fe-2S] ferredoxin + 8 H+ <=> Enzyme N6-(dihydrolipoyl)lysine + [Fe-S] cluster scaffold protein + 2 Hydrogen sulfide + 4 Fe2+ + 2 L-Methionine + 2 5'-Deoxyadenosine + 2 Oxidized [2Fe-2S] ferredoxin (R12423, EC 2.8.1.8). Catalysed by lipoyl synthase: FOA43_004587.

Reaction sequence 51 (genes listed for only part of it)
1) Palmitoyl-CoA <=> trans-Hexadec-2-enoyl-CoA. Palmitoyl-CoA + FAD <=> trans-Hexadec-2-enoyl-CoA + FADH2 (R01279, EC 1.3.3.6). Catalysed by acyl-CoA oxidase: FOA43_004361.
2) trans-Hexadec-2-enoyl-CoA <=> (S)-3-Hydroxyhexadecanoyl-CoA. Reaction R04738. No gene is listed for this step.
3) (S)-3-Hydroxyhexadecanoyl-CoA <=> 3-Oxopalmitoyl-CoA. Reaction R04737. No gene is listed for this step.
4) 3-Oxopalmitoyl-CoA <=> Tetradecanoyl-CoA + Acetyl-CoA. Tetradecanoyl-CoA + Acetyl-CoA <=> CoA + 3-Oxopalmitoyl-CoA (R03991, EC 2.3.1.16). Catalysed by acetyl-CoA acyltransferase 1: FOA43_003842.
5) Tetradecanoyl-CoA <=> trans-Tetradec-2-enoyl-CoA. Tetradecanoyl-CoA + FAD <=> trans-Tetradec-2-enoyl-CoA + FADH2 (R03990, EC 1.3.3.6). Catalysed by acyl-CoA oxidase: FOA43_004361.
6) trans-Tetradec-2-enoyl-CoA <=> (S)-3-Hydroxytetradecanoyl-CoA. Reaction R04740. No gene is listed for this step.
7) (S)-3-Hydroxytetradecanoyl-CoA <=> 3-Oxotetradecanoyl-CoA. Reaction R04739. No gene is listed for this step.
8) 3-Oxotetradecanoyl-CoA <=> Lauroyl-CoA + Acetyl-CoA. Lauroyl-CoA + Acetyl-CoA <=> CoA + 3-Oxotetradecanoyl-CoA (R03858, EC 2.3.1.16). Catalysed by acetyl-CoA acyltransferase 1: FOA43_003842.
9) Lauroyl-CoA <=> 2-trans-Dodecenoyl-CoA. Lauroyl-CoA + FAD <=> 2-trans-Dodecenoyl-CoA + FADH2 (R03857, EC 1.3.3.6). Catalysed by acyl-CoA oxidase: FOA43_004361.
10) 2-trans-Dodecenoyl-CoA <=> (S)-3-Hydroxydodecanoyl-CoA. Reaction R04170. No gene is listed for this step.
11) (S)-3-Hydroxydodecanoyl-CoA <=> 3-Oxododecanoyl-CoA. Reaction R04741. No gene is listed for this step.
12) 3-Oxododecanoyl-CoA <=> Decanoyl-CoA + Acetyl-CoA. Decanoyl-CoA + Acetyl-CoA <=> CoA + 3-Oxododecanoyl-CoA (R04742, EC 2.3.1.16). Catalysed by acetyl-CoA acyltransferase 1: FOA43_003842.
13) Decanoyl-CoA <=> trans-Dec-2-enoyl-CoA. Decanoyl-CoA + FAD <=> trans-Dec-2-enoyl-CoA + FADH2 (R04754, EC 1.3.3.6). Catalysed by acyl-CoA oxidase: FOA43_004361.
14) trans-Dec-2-enoyl-CoA <=> (S)-Hydroxydecanoyl-CoA. Reaction R04744. No gene is listed for this step.
15) (S)-Hydroxydecanoyl-CoA <=> 3-Oxodecanoyl-CoA. Reaction R04743. No gene is listed for this step.
16) 3-Oxodecanoyl-CoA <=> Octanoyl-CoA + Acetyl-CoA. Octanoyl-CoA + Acetyl-CoA <=> CoA + 3-Oxodecanoyl-CoA (R03778, EC 2.3.1.16). Catalysed by acetyl-CoA acyltransferase 1: FOA43_003842.
17) Octanoyl-CoA <=> trans-Oct-2-enoyl-CoA. Octanoyl-CoA + FAD <=> trans-Oct-2-enoyl-CoA + FADH2 (R03777, EC 1.3.3.6). Catalysed by acyl-CoA oxidase: FOA43_004361.
18) trans-Oct-2-enoyl-CoA <=> (S)-3-Hydroxyoctanoyl-CoA. Reaction R04746. No gene is listed for this step.
19) (S)-3-Hydroxyoctanoyl-CoA <=> 3-Oxooctanoyl-CoA. Reaction R04745. No gene is listed for this step.
20) 3-Oxooctanoyl-CoA <=> Hexanoyl-CoA + Acetyl-CoA. Hexanoyl-CoA + Acetyl-CoA <=> CoA + 3-Oxooctanoyl-CoA (R04747, EC 2.3.1.16). Catalysed by acetyl-CoA acyltransferase 1: FOA43_003842.
21) Hexanoyl-CoA <=> trans-Hex-2-enoyl-CoA. Hexanoyl-CoA + FAD <=> trans-Hex-2-enoyl-CoA + FADH2 (R04751, EC 1.3.3.6). Catalysed by acyl-CoA oxidase: FOA43_004361.
22) trans-Hex-2-enoyl-CoA <=> (S)-Hydroxyhexanoyl-CoA. Reaction R04749. No gene is listed for this step.
23) (S)-Hydroxyhexanoyl-CoA <=> 3-Oxohexanoyl-CoA. Reaction R04748. No gene is listed for this step.
24) 3-Oxohexanoyl-CoA <=> Butanoyl-CoA + Acetyl-CoA. Acetyl-CoA + Butanoyl-CoA <=> CoA + 3-Oxohexanoyl-CoA (R01177, EC 2.3.1.16, 2.3.1.9). Catalysed by acetyl-CoA C-acetyltransferase: FOA43_001856; acetyl-CoA acyltransferase 1: FOA43_003842.
25) Butanoyl-CoA <=> Crotonoyl-CoA. Butanoyl-CoA + FAD <=> FADH2 + Crotonoyl-CoA (R01175, EC 1.3.3.6). Catalysed by acyl-CoA oxidase: FOA43_004361.
26) Crotonoyl-CoA <=> (S)-3-Hydroxybutanoyl-CoA. Reaction R03026. No gene is listed for this step.
27) (S)-3-Hydroxybutanoyl-CoA <=> Acetoacetyl-CoA. Reaction R01975. No gene is listed for this step.
28) Acetoacetyl-CoA <=> Acetyl-CoA. 2 Acetyl-CoA <=> CoA + Acetoacetyl-CoA (R00238, EC 2.3.1.16, 2.3.1.9). Catalysed by acetyl-CoA C-acetyltransferase: FOA43_001856; acetyl-CoA acyltransferase 1: FOA43_003842.

Reaction sequence 52 (genes listed for only part of it)
1) Dolichyl phosphate <=> N-Acetyl-D-glucosaminyldiphosphodolichol. UDP-N-acetyl-alpha-D-glucosamine + Dolichyl phosphate <=> UMP + N-Acetyl-D-glucosaminyldiphosphodolichol (R05969, EC 2.7.8.15). Catalysed by UDP-N-acetylglucosamine--dolichyl-phosphate N-acetylglucosaminephosphotransferase: FOA43_001845.
2) N-Acetyl-D-glucosaminyldiphosphodolichol <=> N,N'-Chitobiosyldiphosphodolichol. UDP-N-acetyl-D-glucosamine + N-Acetyl-D-glucosaminyldiphosphodolichol <=> UDP + N,N'-Chitobiosyldiphosphodolichol (R05970, EC 2.4.1.141). Catalysed by beta-1,4-N-acetylglucosaminyltransferase: FOA43_003291.
3) N,N'-Chitobiosyldiphosphodolichol <=> (GlcNAc)2 (Man)1 (PP-Dol)1. GDP-D-mannose + N,N'-Chitobiosyldiphosphodolichol <=> GDP + G00003 (R05972, EC 2.4.1.142). Catalysed by beta-1,4-mannosyltransferase: FOA43_003844.
4) (GlcNAc)2 (Man)1 (PP-Dol)1 <=> (GlcNAc)2 (Man)2 (PP-Dol)1. GDP-D-mannose + G00003 <=> GDP + G00004 (R05973, EC 2.4.1.132). Catalysed by alpha-1,3/alpha-1,6-mannosyltransferase: FOA43_001034.
5) (GlcNAc)2 (Man)2 (PP-Dol)1 <=> (GlcNAc)2 (Man)3 (PP-Dol)1. GDP-D-mannose + G00004 <=> GDP + G00005 (R06238, EC 2.4.1.257). Catalysed by alpha-1,3/alpha-1,6-mannosyltransferase: FOA43_001034.
6) (GlcNAc)2 (Man)3 (PP-Dol)1 <=> (GlcNAc)2 (Man)4 (PP-Dol)1. G00005 + GDP-D-mannose <=> G10526 + GDP (R06127, EC 2.4.1.131). Catalysed by alpha-1,2-mannosyltransferase: FOA43_003953.
7) (GlcNAc)2 (Man)4 (PP-Dol)1 <=> (GlcNAc)2 (Man)5 (PP-Dol)1. G10526 + GDP-D-mannose <=> G00006 + GDP (R06128, EC 2.4.1.131). Catalysed by alpha-1,2-mannosyltransferase: FOA43_003953.
8) (GlcNAc)2 (Man)5 (PP-Dol)1 <=> (GlcNAc)2 (Man)6 (PP-Dol)1. Dolichyl phosphate D-mannose + G00006 <=> Dolichyl phosphate + G10595 (R06258, EC 2.4.1.258). Catalysed by alpha-1,3-mannosyltransferase: FOA43_001061.
9) (GlcNAc)2 (Man)6 (PP-Dol)1 <=> (GlcNAc)2 (Man)7 (PP-Dol)1. Dolichyl phosphate D-mannose + G10595 <=> Dolichyl phosphate + G10596 (R06259, EC 2.4.1.259). Catalysed by alpha-1,2-mannosyltransferase: FOA43_000600.
10) (GlcNAc)2 (Man)7 (PP-Dol)1 <=> (GlcNAc)2 (Man)8 (PP-Dol)1. Dolichyl phosphate D-mannose + G10596 <=> Dolichyl phosphate + G10597 (R06260, EC 2.4.1.260). Catalysed by alpha-1,6-mannosyltransferase: FOA43_004766.
11) (GlcNAc)2 (Man)8 (PP-Dol)1 <=> (GlcNAc)2 (Man)9 (PP-Dol)1. Dolichyl phosphate D-mannose + G10597 <=> Dolichyl phosphate + G00007 (R06261, EC 2.4.1.261). Catalysed by alpha-1,2-mannosyltransferase: FOA43_000600.
12) From the substrate of step 1: Dolichyl phosphate <=> Dolichyl beta-D-glucosyl phosphate. Reaction R01005. No gene is listed for this step.
13) Dolichyl beta-D-glucosyl phosphate + (GlcNAc)2 (Man)9 (PP-Dol)1 <=> (Glc)1 (GlcNAc)2 (Man)9 (PP-Dol)1. Dolichyl D-glucosyl phosphate + G00007 <=> Dolichyl phosphate + G10598 (R06262, EC 2.4.1.267). Catalysed by alpha-1,3-glucosyltransferase: FOA43_003304.
14) (Glc)1 (GlcNAc)2 (Man)9 (PP-Dol)1 <=> (Glc)2 (GlcNAc)2 (Man)9 (PP-Dol)1. Dolichyl D-glucosyl phosphate + G10598 <=> Dolichyl phosphate + G10599 (R06263, EC 2.4.1.265). Catalysed by alpha-1,3-glucosyltransferase: FOA43_002382.
15) (Glc)2 (GlcNAc)2 (Man)9 (PP-Dol)1 <=> (Glc)3 (GlcNAc)2 (Man)9 (PP-Dol)1. Reaction R06264. No gene is listed for this step.

Reaction sequence 53 (genes listed for only part of it)
1) GTP <=> Formamidopyrimidine nucleoside triphosphate. GTP + H2O <=> Formamidopyrimidine nucleoside triphosphate (R00428, EC 3.5.4.16). Catalysed by GTP cyclohydrolase IA: FOL2 (FOA43_002411).
2) Formamidopyrimidine nucleoside triphosphate <=> 2,5-Diaminopyrimidine nucleoside triphosphate. Formamidopyrimidine nucleoside triphosphate + H2O <=> 2,5-Diaminopyrimidine nucleoside triphosphate + Formate (R05046, EC 3.5.4.16). Catalysed by GTP cyclohydrolase IA: FOL2.
3) 2,5-Diaminopyrimidine nucleoside triphosphate <=> 2,5-Diamino-6-(5'-triphosphoryl-3',4'-trihydroxy-2'-oxopentyl)-amino-4-oxopyrimidine (R05048, EC 3.5.4.16). Catalysed by GTP cyclohydrolase IA: FOL2.
4) 2,5-Diamino-6-(5'-triphosphoryl-3',4'-trihydroxy-2'-oxopentyl)-amino-4-oxopyrimidine <=> 7,8-Dihydroneopterin 3'-triphosphate. 7,8-Dihydroneopterin 3'-triphosphate + H2O <=> 2,5-Diamino-6-(5'-triphosphoryl-3',4'-trihydroxy-2'-oxopentyl)-amino-4-oxopyrimidine (R04639, EC 3.5.4.16). Catalysed by GTP cyclohydrolase IA: FOL2.
5) 7,8-Dihydroneopterin 3'-triphosphate <=> Dihydroneopterin phosphate. Reaction R04638. No gene is listed for this step.
6) Dihydroneopterin phosphate <=> 7,8-Dihydroneopterin. Reaction R04621. No gene is listed for this step.
Alternative to steps 5-6: 7,8-Dihydroneopterin 3'-triphosphate <=> 7,8-Dihydroneopterin. 7,8-Dihydroneopterin 3'-triphosphate + 3 H2O <=> 7,8-Dihydroneopterin + 3 Orthophosphate (R04620, EC 3.1.3.1). Catalysed by alkaline phosphatase: FOA43_002114.
7) 7,8-Dihydroneopterin <=> 6-(Hydroxymethyl)-7,8-dihydropterin. 7,8-Dihydroneopterin <=> Glycolaldehyde + 6-(Hydroxymethyl)-7,8-dihydropterin (R03504, EC 4.1.2.25). Catalysed by dihydroneopterin aldolase / 2-amino-4-hydroxy-6-hydroxymethyldihydropteridine diphosphokinase / dihydropteroate synthase: FOA43_004472.
8) 6-(Hydroxymethyl)-7,8-dihydropterin <=> 6-Hydroxymethyl-7,8-dihydropterin diphosphate. ATP + 6-(Hydroxymethyl)-7,8-dihydropterin <=> AMP + 6-Hydroxymethyl-7,8-dihydropterin diphosphate (R03503, EC 2.7.6.3). Catalysed by dihydroneopterin aldolase / 2-amino-4-hydroxy-6-hydroxymethyldihydropteridine diphosphokinase / dihydropteroate synthase: FOA43_004472.
9) From the product of step 7: 6-(Hydroxymethyl)-7,8-dihydropterin <=> Dihydropteroate. 6-(Hydroxymethyl)-7,8-dihydropterin + 4-Aminobenzoate <=> Dihydropteroate + H2O (R03066, EC 2.5.1.15). Catalysed by dihydroneopterin aldolase / 2-amino-4-hydroxy-6-hydroxymethyldihydropteridine diphosphokinase / dihydropteroate synthase: FOA43_004472.
10) From the product of step 8: 6-Hydroxymethyl-7,8-dihydropterin diphosphate <=> Dihydropteroate. 6-Hydroxymethyl-7,8-dihydropterin diphosphate + 4-Aminobenzoate <=> Diphosphate + Dihydropteroate (R03067, EC 2.5.1.15). Catalysed by dihydroneopterin aldolase / 2-amino-4-hydroxy-6-hydroxymethyldihydropteridine diphosphokinase / dihydropteroate synthase: FOA43_004472.
11) Dihydropteroate <=> Dihydrofolate. ATP + Dihydropteroate + L-Glutamate <=> ADP + Orthophosphate + Dihydrofolate (R02237, EC 6.3.2.12, 6.3.2.17). Catalysed by folylpolyglutamate synthase: FOA43_002925; dihydrofolate synthase: FOA43_001666.
12) Dihydrofolate <=> Tetrahydrofolate. Tetrahydrofolate + NAD+ <=> Dihydrofolate + NADH + H+ (R00936, EC 1.5.1.3). Catalysed by dihydrofolate reductase: FOA43_000253. Alternatively: Tetrahydrofolate + NADP+ <=> Dihydrofolate + NADPH + H+ (R00939, EC 1.5.1.3). Catalysed by dihydrofolate reductase: FOA43_000253.

Reaction sequence 54 (genes listed for only part of it)
1) L-Glutamate <=> L-Glutamyl-tRNA(Glu). tRNA(Glu) + L-Glutamate + ATP <=> L-Glutamyl-tRNA(Glu) + Diphosphate + AMP (R05578, EC 6.1.1.17). Catalysed by glutamyl-tRNA synthetase: FOA43_002720, GUS1 (FOA43_003147).
2) L-Glutamyl-tRNA(Glu) <=> (S)-4-Amino-5-oxopentanoate. Reaction R04109. No gene is listed for this step.
3) (S)-4-Amino-5-oxopentanoate <=> 5-Aminolevulinate. Reaction R02272. No gene is listed for this step.
4) 5-Aminolevulinate <=> Porphobilinogen. 2 5-Aminolevulinate <=> Porphobilinogen + 2 H2O (R00036, EC 4.2.1.24). Catalysed by porphobilinogen synthase: HEM2 (FOA43_004676).
5) Porphobilinogen <=> Hydroxymethylbilane. 4 Porphobilinogen + H2O <=> Hydroxymethylbilane + 4 Ammonia (R00084, EC 2.5.1.61). Catalysed by hydroxymethylbilane synthase: HEM3 (FOA43_003994).
6) Hydroxymethylbilane <=> Uroporphyrinogen III. Hydroxymethylbilane <=> Uroporphyrinogen III + H2O (R03165, EC 4.2.1.75). Catalysed by uroporphyrinogen-III synthase: FOA43_002455.
7) Uroporphyrinogen III <=> Coproporphyrinogen III. Uroporphyrinogen III <=> Coproporphyrinogen III + 4 CO2 (R03197, EC 4.1.1.37). Catalysed by uroporphyrinogen decarboxylase: HEM12 (FOA43_001475).
8) Coproporphyrinogen III <=> Protoporphyrinogen IX. Coproporphyrinogen III + Oxygen <=> Protoporphyrinogen IX + 2 CO2 + 2 H2O (R03220, EC 1.3.3.3). Catalysed by coproporphyrinogen III oxidase: HEM13 (FOA43_000803).
9) Protoporphyrinogen IX <=> Protoporphyrin. Protoporphyrinogen IX + 3 Oxygen <=> Protoporphyrin + 3 Hydrogen peroxide (R03222, EC 1.3.3.4). Catalysed by protoporphyrinogen/coproporphyrinogen III oxidase: FOA43_003588.
10) Protoporphyrin <=> Heme. Reaction R00310. No gene is listed for this step.

Reaction sequence 55 (genes listed for only part of it)
1) D-Ribulose 1,5-bisphosphate <=> 2-Phosphoglycolate + 3-Phospho-D-glycerate. Reaction R03140. No gene is listed for this step.
2) 2-Phosphoglycolate <=> Glycolate. Reaction R01334. No gene is listed for this step.
3) Glycolate + Oxygen <=> Glyoxylate + Hydrogen peroxide. Reaction R00475. No gene is listed for this step.
4) Hydrogen peroxide => Oxygen. 2 Hydrogen peroxide <=> Oxygen + 2 H2O (R00009, EC 1.11.1.6). Catalysed by catalase: PXP9 (FOA43_001027).
5) From the product of step 3: Glyoxylate + L-Glutamate <=> 2-Oxoglutarate + Glycine. Glycine + 2-Oxoglutarate <=> Glyoxylate + L-Glutamate (R00372, EC 2.6.1.44). Catalysed by alanine-glyoxylate transaminase / serine-glyoxylate transaminase / serine-pyruvate transaminase: FOA43_000595.
Alternative to step 5: Glyoxylate <=> Glycine. L-Alanine + Glyoxylate <=> Pyruvate + Glycine (R00369, EC 2.6.1.44). Catalysed by alanine-glyoxylate transaminase / serine-glyoxylate transaminase / serine-pyruvate transaminase: FOA43_000595.
6) Glycine <=> L-Serine. Reaction R00945 (SHM2, SHM1), as in step 1 of reaction sequence 22.
7) L-Serine + Glyoxylate <=> Hydroxypyruvate + Glycine (R00588, EC 2.6.1.45). Catalysed by alanine-glyoxylate transaminase / serine-glyoxylate transaminase / serine-pyruvate transaminase: FOA43_000595.
8) Hydroxypyruvate <=> D-Glycerate. D-Glycerate + NAD+ <=> Hydroxypyruvate + NADH + H+ (R01388, EC 1.1.1.26). Catalysed by glyoxylate reductase: FOA43_002330.
9) D-Glycerate <=> 3-Phospho-D-glycerate. ATP + D-Glycerate <=> ADP + 3-Phospho-D-glycerate (R01514, EC 2.7.1.31). Catalysed by D-glycerate 3-kinase: FOA43_002215.
10) From the product of step 7: Glycine <=> Ammonia. Reaction R01221 (FOA43_001235, LPD1, FOA43_003855, FOA43_002105), as in step 4 of reaction sequence 28.

Reaction sequence 56 (genes listed for only part of it)
1) L-Tryptophan <=> L-Formylkynurenine. L-Tryptophan + Oxygen <=> L-Formylkynurenine (R00678, EC 1.13.11.52). Catalysed by indoleamine 2,3-dioxygenase: FOA43_000797.
2) L-Formylkynurenine <=> L-Kynurenine. L-Formylkynurenine + H2O <=> Formate + L-Kynurenine (R01959, EC 3.5.1.9). Catalysed by kynurenine formamidase: FOA43_003411.
3) L-Kynurenine <=> 3-Hydroxy-L-kynurenine. L-Kynurenine + Oxygen + NADPH + H+ <=> 3-Hydroxy-L-kynurenine + NADP+ + H2O (R01960, EC 1.14.13.9). Catalysed by kynurenine 3-monooxygenase: FOA43_003351.
4) 3-Hydroxy-L-kynurenine <=> 3-Hydroxyanthranilate. 3-Hydroxy-L-kynurenine + H2O <=> 3-Hydroxyanthranilate + L-Alanine (R02668, EC 3.7.1.3). Catalysed by kynureninase: FOA43_002336.
5) 3-Hydroxyanthranilate <=> 2-Amino-3-carboxymuconate semialdehyde. Reaction R02665. No gene is listed for this step.
6) 2-Amino-3-carboxymuconate semialdehyde <=> Quinolinate. Quinolinate + H2O <=> 2-Amino-3-carboxymuconate semialdehyde (R04293). Non-enzymatic.
7) Quinolinate <=> Nicotinate D-ribonucleotide. Nicotinate D-ribonucleotide + Diphosphate + CO2 <=> Quinolinate + 5-Phospho-alpha-D-ribose 1-diphosphate (R03348, EC 2.4.2.19). Catalysed by nicotinate-nucleotide pyrophosphorylase (carboxylating): BNA6 (FOA43_004386).
8) Nicotinate D-ribonucleotide <=> Deamino-NAD+. ATP + Nicotinate D-ribonucleotide <=> Diphosphate + Deamino-NAD+ (R03005, EC 2.7.7.1, 2.7.7.18). Catalysed by nicotinamide mononucleotide adenylyltransferase: NMA1 (FOA43_002677).
9) Deamino-NAD+ <=> NAD+. ATP + Deamino-NAD+ + L-Glutamine + H2O <=> AMP + Diphosphate + NAD+ + L-Glutamate (R00257, EC 6.3.5.1). Catalysed by NAD+ synthase (glutamine-hydrolysing): QNS1 (FOA43_000711).

Reaction sequence 57 (genes listed for only part of it)
1) L-Glutamyl-tRNA(Glu) <=> (S)-4-Amino-5-oxopentanoate. Reaction R04109. No gene is listed for this step.
2) (S)-4-Amino-5-oxopentanoate <=> 5-Aminolevulinate. Reaction R02272. No gene is listed for this step.
3) 5-Aminolevulinate <=> Porphobilinogen. Reaction R00036 (HEM2), as in step 4 of reaction sequence 54.
4) Porphobilinogen <=> Hydroxymethylbilane. Reaction R00084 (HEM3), as in step 5 of reaction sequence 54.
5) Hydroxymethylbilane <=> Uroporphyrinogen III. Reaction R03165 (FOA43_002455), as in step 6 of reaction sequence 54.
6) Uroporphyrinogen III <=> Precorrin 2. 2 S-Adenosyl-L-methionine + Uroporphyrinogen III <=> 2 S-Adenosyl-L-homocysteine + Precorrin 2 (R03194, EC 2.1.1.107). Catalysed by uroporphyrin-III C-methyltransferase: FOA43_004806.
7) Precorrin 2 <=> Sirohydrochlorin. Precorrin 2 + NAD+ <=> Sirohydrochlorin + NADH + H+ (R03947, EC 1.3.1.76). Catalysed by precorrin-2 dehydrogenase / sirohydrochlorin ferrochelatase: FOA43_003079.
8) Sirohydrochlorin <=> Siroheme. Siroheme + 2 H+ <=> Fe2+ + Sirohydrochlorin (R02864, EC 4.99.1.4). Catalysed by precorrin-2 dehydrogenase / sirohydrochlorin ferrochelatase: FOA43_003079.

Reaction sequence 58 (genes listed for only part of it)
1) GTP <=> 2,5-Diamino-6-(5-phospho-D-ribosylamino)pyrimidin-4(3H)-one. GTP + 4 H2O <=> Formate + 2,5-Diamino-6-(5-phospho-D-ribosylamino)pyrimidin-4(3H)-one + 2 Orthophosphate (R00425, EC 3.5.4.25). Catalysed by GTP cyclohydrolase II: RIB1 (FOA43_001171).
2) 2,5-Diamino-6-(5-phospho-D-ribosylamino)pyrimidin-4(3H)-one => 2,5-Diamino-6-(5-phospho-D-ribitylamino)pyrimidin-4(3H)-one. Reaction R09375 or R09376. No gene is listed for this step.
3) 2,5-Diamino-6-(5-phospho-D-ribitylamino)pyrimidin-4(3H)-one <=> 5-Amino-6-(5'-phospho-D-ribitylamino)uracil. 2,5-Diamino-6-(5-phospho-D-ribitylamino)pyrimidin-4(3H)-one + H2O <=> 5-Amino-6-(5'-phospho-D-ribitylamino)uracil + Ammonia (R09377). Catalysed by tRNA pseudouridine32 synthase / 2,5-diamino-6-(5-phospho-D-ribitylamino)-pyrimidin-4(3H)-one deaminase: FOA43_002019, FOA43_003947.
4) 5-Amino-6-(5'-phospho-D-ribitylamino)uracil <=> 5-Amino-6-(1-D-ribitylamino)uracil. Reaction R07280. No gene is listed for this step.
5) New starting compound: D-Ribulose 5-phosphate <=> L-3,4-Dihydroxybutan-2-one 4-phosphate. D-Ribulose 5-phosphate <=> L-3,4-Dihydroxybutan-2-one 4-phosphate + Formate (R07281, EC 4.1.99.12). Catalysed by 3,4-dihydroxy 2-butanone 4-phosphate synthase: RIB3 (FOA43_003732).
6) 5-Amino-6-(1-D-ribitylamino)uracil + L-3,4-Dihydroxybutan-2-one 4-phosphate <=> 6,7-Dimethyl-8-(D-ribityl)lumazine. 5-Amino-6-(1-D-ribitylamino)uracil + L-3,4-Dihydroxybutan-2-one 4-phosphate <=> 6,7-Dimethyl-8-(D-ribityl)lumazine + 2 H2O + Orthophosphate (R04457, EC 2.5.1.78). Catalysed by 6,7-dimethyl-8-ribityllumazine synthase: FOA43_002739.
7) 6,7-Dimethyl-8-(D-ribityl)lumazine <=> Riboflavin. 2 6,7-Dimethyl-8-(D-ribityl)lumazine <=> Riboflavin + 5-Amino-6-(1-D-ribitylamino)uracil (R00066, EC 2.5.1.9). Catalysed by riboflavin synthase: FOA43_000113.
8) Riboflavin <=> FMN. Reaction R00549. No gene is listed for this step.
9) FMN <=> FAD. ATP + FMN <=> Diphosphate + FAD (R00161, EC 2.7.7.2). Catalysed by FAD synthetase: FOA43_002020.

Reaction sequence 59
1) Acetyl-CoA <=> Acetoacetyl-CoA. Reaction R00238 (FOA43_001856, FOA43_003842), as in step 28 of reaction sequence 51.

This pathway is Metabolic pathways - Brettanomyces nanus.
KEGG pathway bnn01100
